acetate conversion to acetyl-CoA in an organism or community that the file does not name
Subsystem of ecoli_k12_genome (kshitijtandon/fisabio-gapseq-workshop), a genome-scale metabolic model of an organism or community that the file does not name. It holds 3 reactions and 2 genes.

1. Acetate:CoA ligase (AMP-forming), EC 6.2.1.1
   ATP + CoA + Acetate → PPi + H+ + AMP + Acetyl-CoA  (cytosol)
   Genes: NP_414869.1 or NP_418493.1
   KEGG R00235; MetaNetX MNXR95413

2. ATP:acetate adenylyltransferase, EC 6.2.1.1
   ATP + Acetate → PPi + Acetyl adenylate  (cytosol)
   Genes: NP_414869.1 or NP_418493.1
   KEGG R00316; MetaNetX MNXR105307

3. acetyl adenylate:CoA acetyltransferase, EC 6.2.1.1
   CoA + Acetyl adenylate → H+ + AMP + Acetyl-CoA  (cytosol)
   Genes: NP_414869.1 or NP_418493.1
   KEGG R00236; MetaNetX MNXR105304